Reactions with no subsystem in Capnocytophaga canimorsus
Subsystem of 28188.26 (emmamglass/PATHGENN), a genome-scale metabolic model of Capnocytophaga canimorsus. It holds 78 reactions and 87 genes.
The model names genes by KEGG entries, such as ccm:Ccan_16760. These are probably homologs, not this organism's own genes.

reaction | equation | compartment | EC | gene rule | PMID
N-Acetylmuramoyl-Ala amidohydrolase | N-Acetylmuramoyl-Ala + H2O <=> N-Acetyl-D-muramoate + L-Alanine | cytosol | 3.5.1.28 | ccm:Ccan_16760 or marm:YQ22_15780 or sbx:CA265_17880 or afla:FHG64_01435 or acl:ACL_0268 or vvu:VV1_1291 or cth:Cthe_0605 or strs:SSAL8618_05020 or thet:F1847_00260 | -
Protein biosynthesis | 0.5 L-Alanine + 0.25 L-Arginine + 0.5 L-Asparagine + 0.5 L-Aspartate + 0.05 L-Cysteine + 0.25 L-Glutamine + 0.5 L-Glutamate + 0.5 Glycine + 0.05 L-Histidine + 0.5 L-Isoleucine + 0.5 L-Leucine + 0.5 L-Lysine + 0.25 L-Methionine + 0.5 L-Phenylalanine + 0.25 L-Proline + 0.5 L-Serine + 0.5 L-Threonine + 0.05 L-Tryptophan + 0.25 L-Tyrosine + 0.5 L-Valine + H2O + 20 ATP => Protein biosynthesis + 20 ADP + 20 Phosphate | cytosol | - | - | -
Biomass Reaction | 0.4 Protein biosynthesis + 0.15 RNA transcription + 0.05 DNA replication + 0.05 Lipid + 0.2 Cofactor Pool + 20 H2O + 20 ATP => Biomass + 20 ADP + 20 Phosphate | cytosol | - | - | -
(S)-2-Acetolactate pyruvate-lyase (carboxylating) | 2-Hydroxyethyl-ThPP + Pyruvate <=> TPP + (2S)-2-hydroxy-2-methyl-3-oxobutanoate | cytosol | 2.2.1.6 | ccm:Ccan_06010 or rub:GBA63_11955 or ccm:Ccan_06020 | -
(S)-2-Aceto-2-hydroxybutanoate pyruvate-lyase (carboxylating) | 2-Oxobutyrate + 2-Hydroxyethyl-ThPP <=> 2-Aceto-2-hydroxybutanoate + TPP | cytosol | 2.2.1.6 | ccm:Ccan_06010 or rub:GBA63_11955 or ccm:Ccan_06020 | -
2-Acetolactate pyruvate-lyase (carboxylating) | Pyruvate + 2-Hydroxyethyl-ThPP <=> TPP + ALCTT | cytosol | 2.2.1.6 | ccm:Ccan_06010 or rub:GBA63_11955 or ccm:Ccan_06020 | -
N-acyl-L-homoserine-lactone lactonohydrolase | N-Acyl-L-homoserine lactone + H2O <=> N-Acyl-L-homoserine + H+ | cytosol | 3.1.1.81 | sula:BFU36_12480 | -
Dihydrolipoamide Dehydrogenase | Dihydrolipoamide + NAD <=> Lipoamide + NADH + H+ | cytosol | 1.8.1.4 | ccm:Ccan_08480 or ccm:Ccan_05180 | -
3-Methyl-2-Oxobutanoate:Lipoamide Oxidoreductase(Decarboxylating And Acceptor-2-Methylpropanoylating) | H+ + 3-Methyl-2-oxobutanoate + Lipoamide => S-(2-Methylpropionyl)-dihydrolipoamide + CO2 | cytosol | 1.2.4.4 | ran:Riean_0386 or sta:STHERM_c19760 or sfc:Spiaf_2502 or vbs:EGM51_15505 | -
2-oxoisovalerate dehydrogenase, putative / 3-methyl-2-oxobutanoate dehydrogenase, putative / branched-chain alpha-keto acid dehydrogenase E1 alpha subunit, putative | 2-Oxo-3-methylvalerate + H+ + Lipoamide <=> S-(2-Methylbutanoyl)-dihydrolipoamide + CO2 | cytosol | 1.2.4.4 | ran:Riean_0386 or sta:STHERM_c19760 or sfc:Spiaf_2502 or vbs:EGM51_15505 | -
PYRUVATEDECARB-RXN | Pyruvate + H+ + Lipoamide => CO2 + S-Acetyldihydrolipoamide | cytosol | 1.2.4.1 | ccm:Ccan_06140 or ccm:Ccan_09200 | -
dTDPglucose 4-epimerase | dTDPglucose <=> dTDP-galactose | cytosol | 5.1.3.2 | ccm:Ccan_01470 or pir:VN12_00025 or psyt:DSAG12_03965 or raq:Rahaq2_0606 | -
4-(phosphonooxy)threonine:NAD oxidoreductase | NAD + 4-(Phosphonooxy)-threonine => NADH + CO2 + 3-Amino-2-oxopropyl phosphate | cytosol | 1.1.1.262 | ccyn:CGC48_04555 or rhj:HZY79_12550 | -
Cytochrome C Oxidase | 4 Cytochrome c2+ + O2 + 4 H+ <=> 4 Cytochrome c3+ + 2 H2O | cytosol | 1.7.2.1, 1.9.3.1 | ccm:Ccan_18890 or ccm:Ccan_18880 or ccm:Ccan_00980 or hhy:Halhy_4875 or axy:AXYL_00215 or dex:HWD60_17585 or ccm:Ccan_00970 | -
Pled | 2 GTP <=> cdiGMP + 2 PPi + 2 H+ | cytosol | 2.7.7.65 | mfz:AOB57_012800 or hebr:AEBR_0662 or alp:LPB137_03155 or mpy:Mpsy_3013 or paco:AACT_2886 or chit:FW415_19480 or sbx:CA265_01480 | -
R05617_c | 14 Farnesylfarnesylgeraniol + 37 1-4-Dihydroxy-2-naphthoate <=> 47 2dmmq7 + 27 CO2 + 14 PPi + 135 H+ | cytosol | - | ccm:Ccan_05670 | -
Cyanoglycoside glucohydrolase | Cyanoglycoside + H2O <=> Cyanohydrin + D-Glucose | cytosol | 3.2.1.21 | bfs:BF9343_2818 or ccyn:CGC48_06530 | -
B-Galactosidase | D-Glucose + Galactose => LACT + H2O | cytosol | 3.2.1.108, 3.2.1.23 | ccm:Ccan_17480 or orh:Ornrh_0591 or phs:C2L64_43110 or ccm:Ccan_15520 or alus:STSP2_02529 or btho:Btheta7330_05009 or ccm:Ccan_01530 | -
tRNA containing 5-carboxymethylaminomethyl-2-thiouridine:oxygenoxidoreductase | tRNA containing cnm5s2U + H2O + O2 <=> Glyoxalate + tRNA containing 5-aminomethyl-2-thiouridine + H2O2 | cytosol | 1.5.3.- | alig:NCTC10568_00438 | -
S-adenosyl-L-methionine:tRNA 5-methylaminomethyl-2-thiouridinemethyltransferase | tRNA containing 5-aminomethyl-2-thiouridine + S-Adenosyl-L-methionine <=> tRNA containing 5-methylaminomethyl-2-thiouridylate + S-Adenosyl-homocysteine + H+ | cytosol | 2.1.1.61 | alig:NCTC10568_00438 | -
UDP-glucose:ditrans,octacis-undecaprenyl-phosphate glucose phosphotransferase | (2Z,6Z,10Z,14Z,18Z,22Z,26Z,30Z,34E,38E)-3,7,11,15,19,23,27,31,35,39,43-undecamethyltetratetraconta-2,6,10,14,18,22,26,30,34,38,42-undecaen-1-yl phosphate + UDP-glucose <=> alpha-D-Glucopyranosyl-diphospho-ditrans,octacis-undecaprenol + UMP | cytosol | 2.7.8.31 | hni:W911_04430 | -
Hydrogen Sulfide Nadp Oxidoreductase | H2S + 3 H2O + NADP <=> NADPH + 5 H+ + Sulfite | cytosol | - | ccm:Ccan_20030 or mtun:MTUNDRAET4_0241.2 or rpc:RPC_0660 | -
O3-Acetyl-L-serine acetate-lyase (adding hydrogen sulfide) | H2S2O3 + O-Acetyl-L-serine + trdrd <=> Acetate + H+ + Sulfite + L-Cysteine + trdox | cytosol | 2.5.1.47, 2.5.1.49 | pfla:Pflav_073950 or ccm:Ccan_19550 | -
thiazole phosphate synthesis | ATP + L-Tyrosine + L-Cysteine + 1-deoxy-D-xylulose5-phosphate => 4-Hydroxy-benzylalcohol + H2O + CO2 + PPi + AMP + L-Alanine + 2 H+ + 4-Methyl-5--2-phosphoethyl-thiazole | cytosol | - | - | -
4-hydroxy-benzyl-alcohol dehydrogenase | NAD + 4-Hydroxy-benzylalcohol => p-Hydroxybenzaldehyde + NADH + H+ | cytosol | - | - | -
Aconitate Hydratase, Glyoxysome | Citrate <=> Isocitrate | cytosol | 4.2.1.3 | ccm:Ccan_19190 or hyf:DTO96_101282 | -
ATP:N-acetyl-D-glucosamine 1-phosphotransferase | ATP + N-Acetyl-beta-D-glucosamine <=> 2-acetamido-2-deoxy-1-O-phosphonato-alpha-D-glucopyranose + ADP + H+ | cytosol | 2.7.1.162 | metg:HT051_00430 | -
ATP:N-acetyl-D-hexosamine 1-phosphotransferase | N-Acetyl-D-hexosamine + ATP <=> 2-acetamido-2-deoxy-1-O-phosphonato-alpha-D-glucopyranose + ADP + H+ | cytosol | 2.7.1.162 | ahe:Arch_0012 | -
ATP:adenylylsulfate 3'-phosphotransferase | ATP + Adenylylselenate <=> 3'-Phosphoadenylylselenate + ADP + H+ | cytosol | 2.7.1.25 | bic:LMTR13_03575 or ctyk:CTK_C12920 or fer:FNB15_04195 or gba:J421_6045 or brc:BCCGELA001_32535 | -
L-Serine hydro-lyase (adding homocysteine) | Selenohomocysteine + L-Serine <=> Selenocystathionine + H2O | cytosol | 4.2.1.22 | ccm:Ccan_10000 | -
[enzyme]-S-sulfanylcysteine:tRNA-uridine sulfurtransferase(ATP-hydrolysing) | tRNA uridine + C15812 + ATP <=> tRNA containing s2U + C15811 + PPi + AMP | cytosol | 2.8.1.4 | ccm:Ccan_10950 | -
Protein N6 Octanoyl Lysine Sulfur Sulfurtransferase | 2 S + Protein N6-(octanoyl)lysine + S-Adenosyl-L-methionine <=> Protein N6-(lipoyl)lysine + L-Methionine + H+ + 5'-Deoxyadenosine | cytosol | - | ccm:Ccan_13840 | -
Monocarboxylic acid amide amidohydrolase | Monocarboxylic acid amide + H2O <=> Carboxylic acid + NH3 | cytosol | 3.5.1.4 | lagg:B0E33_10030 | -
3'(2'),5'-BISPHOSPHATE-NUCLEOTIDASE-RXN | H2O + Adenosine 3-5-bisphosphate => Phosphate + AMP | cytosol | 3.1.3.7 | kst:KSMBR1_2007 or ccm:Ccan_11080 or dat:HRM2_10850 | -
Purine-Nucleoside:Phosphate Ribosyltransferase | Purine + Ribose 1-phosphate => Nebularine + Phosphate | cytosol | 2.4.2.1 | ccm:Ccan_20750 | -
Atp:L-Selenomethione S-Adenosyltransferase | Selenomethionine + H2O + ATP <=> Se-Adenosylselenomethionine + Phosphate + PPi + H+ | cytosol | 2.5.1.6 | ccm:Ccan_20490 | -
Dolichyl-phosphate-D-mannose:protein O-D-mannosyltransferase | Protein serine + Dolichyl phosphate D-mannose <=> O-D-Mannosylprotein + H+ + Dolichyl phosphate | cytosol | 2.4.1.109 | sta:STHERM_c17650 | -
4-O-beta-D-mannopyranosyl-D-glucopyranose:phosphate alpha-D-mannosyltransferase | D-Mannose1-phosphate + ALPHA-D-GLUCOSE => (Glc)1 (Man)1 + Phosphate | cytosol | 2.4.1.281 | mgot:MgSA37_03677 | -
Udp Glucose Nad 6 Oxidoreductase | H2O + NAD + UDP-glucose => NADH + 4 H+ + UDPglucuronate | cytosol | - | ccm:Ccan_23180 | -
tRNA-guanine:queuine tRNA-ribosyltransferase | Base Q + tRNA guanine <=> tRNA queuine + Guanine | cytosol | 2.4.2.29 | psf:PSE_3210 or ccm:Ccan_11890 | -
CTP:tRNA cytidylyltransferase | tRNA with a 3' cytidine + CTP <=> tRNA with a 3' CC + PPi + H+ | cytosol | 2.7.7.72 | gfo:GFO_2283 | -
ATP:tRNA adenylyltransferase | tRNA with a 3' CC + ATP <=> tRNA with a 3' CCA end + PPi + H+ | cytosol | 2.7.7.72 | gfo:GFO_2283 | -
Methanol Hydrogen Peroxide Oxidoreductase | Methanol + H2O2 => Formaldehyde + 2 H2O | cytosol | 1.11.1.21, 1.11.1.6, 1.11.1.7 | ccm:Ccan_13250 | -
Alpha-Amylase, Amy3, Putative / 1,4-Alpha-D-Glucan Glucanohydrolase, Putative | Starch <=> Dextrin | cytosol | 3.2.1.1 | ccm:Ccan_04070 | -
Methenyltetrahydrofolate cyclohydrolase | H2O + 5-Methyltetrahydrofolate => 4 H+ + 10-Formyltetrahydrofolate | cytosol | 3.5.4.9 | - | -
glycerol-3-phosphate acyltransferase (C14:0) | Glycerol-3-phosphate + Myristoyl-ACP => 1-tetradecanoyl-sn-glycerol 3-phosphate + ACP | cytosol | 2.3.1.15 | - | -
1-tetradecanoyl-sn-glycerol 3-phosphate O-acyltransferase (n-C14:0) | 1-tetradecanoyl-sn-glycerol 3-phosphate + H+ + Myristoyl-ACP => 1,2-ditetradecanoyl-sn-glycerol 3-phosphate + ACP | cytosol | 2.3.1.51 | - | -
CDP-diacylglycerol synthetase (n-C14:0) | CTP + 1,2-ditetradecanoyl-sn-glycerol 3-phosphate => CDP-1,2-ditetradecanoylglycerol + PPi + H+ | cytosol | 2.7.7.41 | - | -
Phosphatidylglycerol synthase (n-C14:0) | Glycerol-3-phosphate + CDP-1,2-ditetradecanoylglycerol => CMP + Phosphatidylglycerophosphate ditetradecanoyl | cytosol | 2.7.8.5 | - | -
Lipid composition | 0.005 Phosphatidylglycerophosphate ditetradecanoyl + 0.005 Phosphatidylglycerol dioctadecanoyl + 0.005 Diglucosyl-1,2 dipalmitoylglycerol + 0.005 Diglucosyl-1,2 dimyristoylglycerol + 0.005 Monoglucosyl-1,2 dipalmitoylglycerol + 0.005 Monoglucosyl-1,2 dimyristoylglycerol + 0.005 Phosphatidylglycerophosphate dihexadecanoyl => Lipid | cytosol | - | - | -
Phosphatidate phosphatase (n-C14:0) | H2O + 1,2-ditetradecanoyl-sn-glycerol 3-phosphate => Phosphate + H+ + 1,2-Diacyl-sn-glycerol ditetradecanoyl | cytosol | 3.1.3.4 | - | -
myristoyl-UDP-glucosyltransferase (monoglucosyl) | 1,2-Diacyl-sn-glycerol ditetradecanoyl + UDP-glucose => UDP + Monoglucosyl-1,2 dimyristoylglycerol | cytosol | - | - | -
myristoyl-UDP-glucosyltransferase (diglucosyl) | UDP-glucose + Monoglucosyl-1,2 dimyristoylglycerol => UDP + Diglucosyl-1,2 dimyristoylglycerol | cytosol | - | - | -
RNA transcription | 0.5 CTP + 0.5 UTP + 2 ATP + 0.5 GTP + H2O => RNA transcription + 2 ADP + 2 Phosphate + PPi | cytosol | - | - | -
ubiquinol:O2 oxidoreductase | O2 + 2 QH2 => 2 H2O + 2 Q | cytosol | 1.10.3.10, 1.10.3.11 | - | -
Glycerol-3-Phosphate: Acyl-Coa Acyltransferase (16:0) | H+ + Glycerol-3-phosphate + Palmitoyl-CoA => CoA + 1-hexadecanoyl-sn-glycerol 3-phosphate | cytosol | 2.3.1.15 | - | -
palmitoyl-1-acylglycerol-3-phosphate O-acyltransferase | 1-hexadecanoyl-sn-glycerol 3-phosphate + Palmitoyl-CoA => CoA + 1,2-dihexadecanoyl-sn-glycerol 3-phosphate | cytosol | 2.3.1.51 | - | -
CDP-diacylglycerol synthetase (n-C16:0) | 1,2-dihexadecanoyl-sn-glycerol 3-phosphate + CTP => PPi + H+ + CDP-1,2-dihexadecanoylglycerol | cytosol | 2.7.7.41 | - | -
Phosphatidylglycerol synthase (n-C16:0) | CDP-1,2-dihexadecanoylglycerol + Glycerol-3-phosphate => Phosphatidylglycerophosphate dihexadecanoyl + CMP | cytosol | 2.7.8.5 | - | -
Phosphatidate phosphatase (n-C16:0) | H2O + 1,2-dihexadecanoyl-sn-glycerol 3-phosphate => Phosphate + H+ + 1,2-Diacyl-sn-glycerol dihexadecanoyl | cytosol | 3.1.3.4 | - | -
palmitoyl-UDP-glucosyltransferase (monoglucosyl) | 1,2-Diacyl-sn-glycerol dihexadecanoyl + UDP-glucose => UDP + Monoglucosyl-1,2 dipalmitoylglycerol | cytosol | - | - | -
palmitoyl-UDP-glucosyltransferase (diglucosyl) | UDP-glucose + Monoglucosyl-1,2 dipalmitoylglycerol => UDP + Diglucosyl-1,2 dipalmitoylglycerol | cytosol | - | - | -
phosphoribosylaminoimidazole carboxylase (ATP-dependent) | H2O + ATP + CO2 + AIR => ADP + Phosphate + 2 H+ + 5'-Phosphoribosyl-4-carboxy-5-aminoimidazole | cytosol | - | - | -
Fatty Acid Biosynthesis (N-C18:0) | 16 NADPH + 15 H+ + Acetoacetyl-ACP + 7 Malonyl-acyl-carrierprotein- => 8 H2O + 16 NADP + 7 CO2 + 7 ACP + Octadecanoyl-ACP | cytosol | - | - | -
1-octadecanoyl-sn-glycerol 3-phosphate O-acyltransferase (n-C18:0) | 1-octadecanoyl-sn-glycerol 3-phosphate + Octadecanoyl-ACP + 2 H+ => 1,2-dioctadecanoyl-sn-glycerol 3-phosphate + ACP | cytosol | 2.3.1.51 | - | -
CDP-diacylglycerol synthetase (n-C18:0) | CTP + 1,2-dioctadecanoyl-sn-glycerol 3-phosphate => PPi + H+ + CDP-1,2-dioctadecanoylglycerol | cytosol | 2.7.7.41 | - | -
Phosphatidylglycerol synthase (n-C18:0) | CDP-1,2-dioctadecanoylglycerol + Glycerol-3-phosphate => Phosphatidylglycerophosphate dioctadecanoyl + CMP | cytosol | 2.7.8.5 | - | -
phosphatidylglycerol phosphate phosphatase (n-C18:0) | H2O + Phosphatidylglycerophosphate dioctadecanoyl => Phosphate + H+ + Phosphatidylglycerol dioctadecanoyl | cytosol | 3.1.3.27 | - | -
glycerol-3-phosphate acyltransferase (C18:0) | H+ + Glycerol-3-phosphate + Octadecanoyl-ACP => ACP + 1-octadecanoyl-sn-glycerol 3-phosphate | cytosol | 2.3.1.15 | - | -
4-amino-2-methyl-5-phosphomethylpyrimidine synthetase | H2O + NAD + AIR => NADH + 2 Formate + 3 H+ + 4-Amino-5-phosphomethyl-2-methylpyrimidine | cytosol | - | - | -
CYSTATHIONASE-RXN | H2O + (2R)-2-azaniumyl-4-{[(2R)-2-azaniumyl-2-carboxylatoethyl]sulfanyl}butanoate => L-Cysteine + L-Homoserine | cytosol | - | - | -
Cofactor Pool | 0.005 Na+ + 0.005 K+ + 0.005 BIOT + 0.005 PAN + 0.005 Pyridoxol + 0.005 Folate + 0.005 Nicotinamide + 0.005 ABEE + 0.005 Riboflavin + 0.005 Thiamin + 0.005 Co2+ + 0.005 Mn2+ + 0.005 Mg + 0.005 Ca2+ + 0.005 Fe2+ + 0.005 Cl- + 0.005 Acetyl-CoA + 0.0005 CoA + 0.0005 FAD + 0.005 NAD + 0.005 NADH + 0.005 NADP + 0.005 NADPH + 0.005 ATP + 0.005 ADP + 0.5 Phosphate + 0.005 PPi + 0.005 GTP + 0.005 GDP => Cofactor Pool | cytosol | - | - | -
DNA replication | dATP + 0.5 dCTP + TTP + 0.5 dGTP + 4 ATP + H2O => DNA replication + 4 ADP + 4 Phosphate + PPi | cytosol | - | - | -
Sodium Pump | H2O [extracellular] + ATP [cytosol] + 2 K+ [extracellular] + 3 Na+ [extracellular] => ADP [cytosol] + Phosphate [cytosol] + H+ [cytosol] + 2 K+ [cytosol] + 3 Na+ [cytosol] | several | 3.6.3.9, 7.2.2.l | - | -
Hydrogen:Ferredoxin Oxidoreductase | 2 Reducedferredoxin + 2 H+ => 2 Oxidizedferredoxin + H2 | cytosol | 1.12.7.2, 1.12.99.- | - | -
Acetyl-Coa Carboxylase (Biotin-Dependent) | Carboxybiotin-carboxyl-carrier protein + Acetyl-CoA <=> Holo-[carboxylase] + Malonyl-CoA | cytosol | 6.4.1.2 | ccm:Ccan_08300 or ccm:Ccan_16620 | -
B-Ketoacyl Synthetase (Palmitate, N-C16:0) | 14 NADPH + Acetyl-CoA + 20 H+ + 7 Malonyl-CoA => 6 H2O + 14 NADP + 8 CoA + 7 CO2 + Palmitate | cytosol | - | - | -
biotin carboxylase | ATP + H2CO3 + Holo-[carboxylase] <=> ADP + Phosphate + H+ + Carboxybiotin-carboxyl-carrier protein | cytosol | 6.3.4.14 | ccm:Ccan_02180 | -